Organism: Haemophilus influenzae F3047
Category: Metabolite Pathway / Metabolic
Propagated by homology from SMP0653507

## Summary
The metabolism of 1-Acyl-sn-glycero-3-phosphoethanolamine compounds represents a tightly coordinated sequence of biosynthetic and degradative processes that connect lipid metabolism with central carbon pathways such as glycolysis. The pathway typically begins with the formation of glycerol 3-phosphate, generated through the NADPH-dependent reduction of dihydroxyacetone phosphate (DHAP) by glycerol-3-phosphate dehydrogenase, linking the lipid pathway to glycolytic intermediates. This glycerol 3-phosphate then serves as a foundational scaffold for phospholipid biosynthesis. In the first acylation step, glycerol-3-phosphate acyltransferase transfers an acyl group from a corresponding acyl-CoA (such as lauroyl-, myristoyl-, or palmitoyl-CoA) to the sn-1 position, producing a lysophosphatidic acid (LysoPA) species. A second acyl chain, typically unsaturated, is added at the sn-2 position by 1-acylglycerol-3-phosphate O-acyltransferase, forming a fully acylated phosphatidic acid (PA). This PA is then activated by CDP-diglyceride synthetase using cytidine triphosphate (CTP) to yield CDP-diacylglycerol (CDP-DG), a key intermediate in the biosynthesis of phospholipids. Through the action of phosphatidylserine synthase, L-serine is incorporated to form phosphatidylserine (PS), which is subsequently decarboxylated by phosphatidylserine decarboxylase to produce phosphatidylethanolamine (PE). This PE can then undergo N-acylation of its ethanolamine headgroup, catalyzed by phospholipase A1, which transfers an additional acyl group (often saturated) from an acyl-CoA to form 1-Acyl-sn-glycero-3-phosphoethanolamine (N-acyl-PE). At this point, the N-acyl-PE molecule may function as a membrane-associated signaling or structural lipid. However, it can also be routed back into central metabolism. Glycerophosphoryl diester phosphodiesterase hydrolyzes the compound to yield 1-acyl-sn-glycerol 3-phosphate, ethanolamine, and a proton. The liberated ethanolamine is further catabolized by ethanolamine ammonia-lyase, which converts it into acetaldehyde and ammonia. Acetaldehyde is then oxidized by acetaldehyde dehydrogenase in the presence of NAD⁺ and Coenzyme A to form acetyl-CoA, a core metabolic intermediate that feeds directly into the TCA cycle or glycolysis via the acetyl-CoA.

Pathway: 1-Acyl-sn-glycero-3-phosphoglycerol (N-C18:0) metabolism (SMP0709557)